iSFxv_1172 (pascalaldo/bigg_models_data): Murein Recycling
Organism: an organism or community that the file does not name
38 reactions and 29 genes.
The model file names no subsystems; reactions are grouped by the subsystem or pathway that their identifiers have in BiGG, VMH, KEGG or MetaCyc, so a group may be only a fragment of its pathway.

1. D-alanine-D-alanine dipeptidase, EC 3.4.13.22
   D-Alanyl-D-alanine + H2O → 2 D-Alanine  (cytosol)
   Genes: SFxv_1947

2. murein D,D-endopeptidase (murein3px4p) (periplasm)
   H2O + two disacharide linked murein units, tripeptide crosslinked tetrapeptide (A2pm->D-ala) (middle of chain) → two linked disacharide tetrapeptide and tripeptide murein units (uncrosslinked, middle of chain)  (periplasm)
   Genes: SFxv_3535 or SFxv_2649 or SFxv_2451

3. murein lytic transglycosylase (murein4p3p) (periplasm)
   two linked disacharide tetrapeptide and tripeptide murein units (uncrosslinked, middle of chain) → N-Acetyl-D-glucosamine(anhydrous)N-Acetylmuramyl-tripeptide + N-Acetyl-D-glucosamine(anhydrous)N-Acetylmuramyl-tetrapeptide  (periplasm)
   Genes: SFxv_1356 or SFxv_2861 or SFxv_3240 or SFxv_4817 or SFxv_3100 or SFxv_2989

4. N-Acetyl-D-glucosamine(anhydrous)N-Acetylmuramyl-tripeptide amidase (periplasm)
   N-Acetyl-D-glucosamine(anhydrous)N-Acetylmuramyl-tripeptide + H2O → L-alanine-D-glutamate-meso-2,6-diaminoheptanedioate + N-Acetyl-D-glucosamine(anhydrous)N-Acetylmuramic acid  (periplasm)
   Genes: SFxv_2739 or SFxv_3101 or SFxv_4713

5. tripeptide (LalaDgluMdap) transport via ABC system (periplasm)
   L-alanine-D-glutamate-meso-2,6-diaminoheptanedioate [periplasm] + ATP [cytosol] + H2O [cytosol] → L-alanine-D-glutamate-meso-2,6-diaminoheptanedioate [cytosol] + ADP [cytosol] + H+ [cytosol] + Phosphate [cytosol]
   Genes: SFxv_2064 and SFxv_1418 and SFxv_1419 and SFxv_1420 and SFxv_1421

6. L-alanyl-gamma-D-glutamyl-meso-diaminopimelate hydrolase
   L-alanine-D-glutamate-meso-2,6-diaminoheptanedioate + H2O → meso-2,6-Diaminoheptanedioate + L-alanine-D-glutamate  (cytosol)
   Genes: SFxv_1508

7. L-alanyl-gamma-glutamate epimerase, EC 5.1.1.20
   L-alanine-D-glutamate ⇌ L-alanine-L-glutamate  (cytosol)
   Genes: SFxv_1507

8. L-alanyl-gamma-L-glutamate peptidase, EC 3.4.13.18
   L-alanine-L-glutamate + H2O → L-Alanine + L-Glutamate  (cytosol)
   Genes: SFxv_0302

9. UDP-N-acetylmuramate:L-alanyl-gamma-D-glutamyl-meso-diaminopimelate ligase
   L-alanine-D-glutamate-meso-2,6-diaminoheptanedioate + ATP + UDP-N-acetylmuramate → ADP + H+ + Phosphate + UDP-N-acetylmuramoyl-L-alanyl-D-gamma-glutamyl-meso-2,6-diaminopimelate  (cytosol)
   Genes: SFxv_4641

10. GlcNAc-anhMurNAc transport in via proton symport (periplasm)
   N-Acetyl-D-glucosamine(anhydrous)N-Acetylmuramic acid [periplasm] + H+ [periplasm] → N-Acetyl-D-glucosamine(anhydrous)N-Acetylmuramic acid [cytosol] + H+ [cytosol]
   Genes: SFxv_0420

11. N-Acetyl-D-glucosamine(anhydrous)N-Acetylmuramyl beta -1,4-N-acetylglucosaminidase
   N-Acetyl-D-glucosamine(anhydrous)N-Acetylmuramic acid + H2O → N-Acetyl-D-glucosamine + 1,6-anhydrous-N-Acetylmuramate  (cytosol)
   Genes: SFxv_1264

12. N-acetylglucosamine kinase, EC 2.7.1.59
   N-Acetyl-D-glucosamine + ATP → N-Acetyl-D-glucosamine 6-phosphate + ADP + H+  (cytosol)
   Genes: SFxv_1276

13. 1,6-anhydrous-N-Acetylmuramate kinase
   1,6-anhydrous-N-Acetylmuramate + ATP + H2O → N-acetylmuramate 6-phosphate + ADP + H+  (cytosol)
   Genes: SFxv_1870

14. GlcNAc-anhMurNAc tripeptide transport in via proton symport (periplasm)
   N-Acetyl-D-glucosamine(anhydrous)N-Acetylmuramyl-tripeptide [periplasm] + H+ [periplasm] → N-Acetyl-D-glucosamine(anhydrous)N-Acetylmuramyl-tripeptide [cytosol] + H+ [cytosol]
   Genes: SFxv_0420

15. N-Acetyl-D-glucosamine(anhydrous)N-Acetylmuramyl-tripeptide amidase
   N-Acetyl-D-glucosamine(anhydrous)N-Acetylmuramyl-tripeptide + H2O → L-alanine-D-glutamate-meso-2,6-diaminoheptanedioate + N-Acetyl-D-glucosamine(anhydrous)N-Acetylmuramic acid  (cytosol)
   Genes: SFxv_0113

16. N-Acetyl-D-glucosamine(anhydrous)N-Acetylmuramyl-tripeptide beta -1,4-N-acetylglucosaminidase
   N-Acetyl-D-glucosamine(anhydrous)N-Acetylmuramyl-tripeptide + H2O → N-Acetyl-D-glucosamine + 1,6-anhydrous-N-Acetylmuramyl-tripeptide  (cytosol)
   Genes: SFxv_1264

17. anhydrous-N-Acetylmuramyl-tripeptide amidase
   1,6-anhydrous-N-Acetylmuramyl-tripeptide + H2O → L-alanine-D-glutamate-meso-2,6-diaminoheptanedioate + 1,6-anhydrous-N-Acetylmuramate  (cytosol)
   Genes: SFxv_0113

18. N-Acetyl-D-glucosamine(anhydrous)N-Acetylmuramyl-tetrapeptide amidase (periplasm)
   N-Acetyl-D-glucosamine(anhydrous)N-Acetylmuramyl-tetrapeptide + H2O → L-alanine-D-glutamate-meso-2,6-diaminoheptanedioate-D-alanine + N-Acetyl-D-glucosamine(anhydrous)N-Acetylmuramic acid  (periplasm)
   Genes: SFxv_2739 or SFxv_3101 or SFxv_4713

19. tetrapeptide L,D-carboxypeptidase (periplasm)
   L-alanine-D-glutamate-meso-2,6-diaminoheptanedioate-D-alanine + H2O → L-alanine-D-glutamate-meso-2,6-diaminoheptanedioate + D-Alanine  (periplasm)

20. tetrapeptide (LalaDgluMdapDala) transport via ABC system (periplasm)
   L-alanine-D-glutamate-meso-2,6-diaminoheptanedioate-D-alanine [periplasm] + ATP [cytosol] + H2O [cytosol] → L-alanine-D-glutamate-meso-2,6-diaminoheptanedioate-D-alanine [cytosol] + ADP [cytosol] + H+ [cytosol] + Phosphate [cytosol]
   Genes: SFxv_1417 and SFxv_1418 and SFxv_1419 and SFxv_1420 and SFxv_1421

21. tetrapeptide L,D-carboxypeptidase
   L-alanine-D-glutamate-meso-2,6-diaminoheptanedioate-D-alanine + H2O → L-alanine-D-glutamate-meso-2,6-diaminoheptanedioate + D-Alanine  (cytosol)
   Genes: SFxv_1357

22. UDP-N-acetylmuramate:L-alanyl-gamma-D-glutamyl-meso-diaminopimelate-D-alanine ligase
   L-alanine-D-glutamate-meso-2,6-diaminoheptanedioate-D-alanine + ATP + UDP-N-acetylmuramate → ADP + H+ + Phosphate + UDP-N-acetylmuramoyl-L-alanyl-D-gamma-glutamyl-meso-2,6-diaminopimelate-D-alanine  (cytosol)
   Genes: SFxv_4641

23. UDP-N-acetylmuramoyl-L-alanyl-D-gamma-glutamyl-meso-2,6-diaminopimelate-D-alanine L,D-carboxypeptidase
   H2O + UDP-N-acetylmuramoyl-L-alanyl-D-gamma-glutamyl-meso-2,6-diaminopimelate-D-alanine → D-Alanine + UDP-N-acetylmuramoyl-L-alanyl-D-gamma-glutamyl-meso-2,6-diaminopimelate  (cytosol)
   Genes: SFxv_1357

24. N-Acetyl-D-glucosamine(anhydrous)N-Acetylmuramyl-tetrapeptide L,D-carboxypeptidase (periplasmic)
   N-Acetyl-D-glucosamine(anhydrous)N-Acetylmuramyl-tetrapeptide + H2O → D-Alanine + N-Acetyl-D-glucosamine(anhydrous)N-Acetylmuramyl-tripeptide  (periplasm)

25. GlcNAc-anhMurNAc tetrapeptide transport in via proton symport (periplasm)
   N-Acetyl-D-glucosamine(anhydrous)N-Acetylmuramyl-tetrapeptide [periplasm] + H+ [periplasm] → N-Acetyl-D-glucosamine(anhydrous)N-Acetylmuramyl-tetrapeptide [cytosol] + H+ [cytosol]
   Genes: SFxv_0420

26. N-Acetyl-D-glucosamine(anhydrous)N-Acetylmuramyl-tetrapeptide amidase
   N-Acetyl-D-glucosamine(anhydrous)N-Acetylmuramyl-tetrapeptide + H2O → L-alanine-D-glutamate-meso-2,6-diaminoheptanedioate-D-alanine + N-Acetyl-D-glucosamine(anhydrous)N-Acetylmuramic acid  (cytosol)
   Genes: SFxv_0113

27. N-Acetyl-D-glucosamine(anhydrous)N-Acetylmuramyl-tetrapeptide L,D-carboxypeptidase
   N-Acetyl-D-glucosamine(anhydrous)N-Acetylmuramyl-tetrapeptide + H2O → D-Alanine + N-Acetyl-D-glucosamine(anhydrous)N-Acetylmuramyl-tripeptide  (cytosol)
   Genes: SFxv_1357

28. N-Acetyl-D-glucosamine(anhydrous)N-Acetylmuramyl-tetrapeptide beta -1,4-N-acetylglucosaminidase
   N-Acetyl-D-glucosamine(anhydrous)N-Acetylmuramyl-tetrapeptide + H2O → N-Acetyl-D-glucosamine + 1,6-anhydrous-N-Acetylmuramyl-tetrapeptide  (cytosol)
   Genes: SFxv_1264

29. anhydrous-N-Acetylmuramyl-tetrapeptide amidase
   1,6-anhydrous-N-Acetylmuramyl-tetrapeptide + H2O → L-alanine-D-glutamate-meso-2,6-diaminoheptanedioate-D-alanine + 1,6-anhydrous-N-Acetylmuramate  (cytosol)
   Genes: SFxv_0113

30. anhydrous-N-Acetylmuramyl-tetrapeptide L,D-carboxypeptidase
   1,6-anhydrous-N-Acetylmuramyl-tetrapeptide + H2O → D-Alanine + 1,6-anhydrous-N-Acetylmuramyl-tripeptide  (cytosol)
   Genes: SFxv_1357

31. murein D,D-endopeptidase (murein5px4p) (periplasm)
   H2O + two disacharide linked murein units, pentapeptide crosslinked tetrapeptide (A2pm->D-ala) (middle of chain) → two linked disacharide pentapeptide and tetrapeptide murein units (uncrosslinked, middle of chain)  (periplasm)
   Genes: SFxv_3535 or SFxv_2649 or SFxv_2451

32. murein D,D-endopeptidase (murein4px4px4p) (periplasm)
   H2O + three disacharide linked murein units (tetrapeptide crosslinked tetrapeptide (A2pm->D-ala) & tetrapeptide corsslinked tetrapeptide (A2pm->D-ala)) (middle of chain) → three disacharide linked murein units (tetrapeptide crosslinked tetrapeptide (A2pm->D-ala), one uncrosslinked tetrapaptide) (middle of chain)  (periplasm)
   Genes: SFxv_3535 or SFxv_2649 or SFxv_2451

33. murein lytic transglycosylase (murein4px4p4p) (periplasm)
   three disacharide linked murein units (tetrapeptide crosslinked tetrapeptide (A2pm->D-ala), one uncrosslinked tetrapaptide) (middle of chain) → N-Acetyl-D-glucosamine(anhydrous)N-Acetylmuramyl-tetrapeptide + two disacharide linked murein units, tetrapeptide corsslinked tetrapeptide (A2pm->D-ala) (middle of chain)  (periplasm)
   Genes: SFxv_2989 or SFxv_1356 or SFxv_3240 or SFxv_2861 or SFxv_4817 or SFxv_3100

34. murein D,D-endopeptidase (murein4px4p) (periplasm)
   H2O + two disacharide linked murein units, tetrapeptide corsslinked tetrapeptide (A2pm->D-ala) (middle of chain) → two linked disacharide tetrapeptide murein units (uncrosslinked, middle of chain)  (periplasm)
   Genes: SFxv_3535 or SFxv_2649 or SFxv_2451

35. murein lytic transglycosylase (murein4p4p) (periplasm)
   two linked disacharide tetrapeptide murein units (uncrosslinked, middle of chain) → 2 N-Acetyl-D-glucosamine(anhydrous)N-Acetylmuramyl-tetrapeptide  (periplasm)
   Genes: SFxv_2861 or SFxv_3240 or SFxv_4817 or SFxv_3100 or SFxv_2989 or SFxv_1356

36. murein L,D-endopeptidase (murein3px3p) (periplasm)
   H2O + two disacharide linked murein units, tripeptide crosslinked tripeptide (A2pm->A2pm) (middle of chain) → two linked disacharide tripeptide murein units (uncrosslinked, middle of chain)  (periplasm)

37. murein lytic transglycosylase (murein3p3p) (periplasm)
   two linked disacharide tripeptide murein units (uncrosslinked, middle of chain) → 2 N-Acetyl-D-glucosamine(anhydrous)N-Acetylmuramyl-tripeptide  (periplasm)
   Genes: SFxv_1356 or SFxv_3240 or SFxv_2861 or SFxv_4817 or SFxv_3100 or SFxv_2989

38. murein L,D-endopeptidase (murein5px3p) (periplasm)
   H2O + two disacharide linked murein units, pentapeptide corsslinked tripeptide (A2pm->A2pm) (middle of chain) → two linked disacharide pentapeptide and tripeptide murein units (uncrosslinked, middle of chain)  (periplasm)